Pathway: Pinene, camphor and geraniol degradation - Pseudomonas oryzihabitans USDA-ARS-USMARC-56511
KEGG pathway por00907
Organism: Pseudomonas oryzihabitans USDA-ARS-USMARC-56511 (Prokaryotes > Bacteria > other Gammaproteobacteria > Pseudomonas)
Projected from a reference pathway through KEGG orthologs, so not all of it need apply to this organism.
Class: Metabolism > Metabolism of terpenoids and polyketides

Reactions
- 3-Hydroxy-3-(4-methylpent-3-en-1-yl)glutaryl-CoA => 7-Methyl-3-oxo-6-octenoyl-CoA. 3-Hydroxy-3-(4-methylpent-3-en-1-yl)glutaryl-CoA <=> 7-Methyl-3-oxo-6-octenoyl-CoA + Acetate (R08090, EC 4.1.3.4). Catalysed by hydroxymethylglutaryl-CoA lyase: APT59_03635, APT59_11995, APT59_14445.
- 7-Methyl-3-oxo-6-octenoyl-CoA => 5-Methylhex-4-enoyl-CoA. 7-Methyl-3-oxo-6-octenoyl-CoA + CoA <=> 5-Methylhex-4-enoyl-CoA + Acetyl-CoA (R08091, EC 2.3.1.16). Catalysed by acetyl-CoA acyltransferase: fadA (APT59_16605).
- (2E)-5-Methylhexa-2,4-dienoyl-CoA => 3-Hydroxy-5-methylhex-4-enoyl-CoA. (2E)-5-Methylhexa-2,4-dienoyl-CoA + H2O <=> 3-Hydroxy-5-methylhex-4-enoyl-CoA (R08093, EC 4.2.1.17). Catalysed by enoyl-CoA hydratase: APT59_08980, APT59_12600; 3-hydroxyacyl-CoA dehydrogenase / enoyl-CoA hydratase / 3-hydroxybutyryl-CoA epimerase / enoyl-CoA isomerase: fadB (APT59_16610).
- 3-Hydroxy-5-methylhex-4-enoyl-CoA => 5-Methyl-3-oxo-4-hexenoyl-CoA. 3-Hydroxy-5-methylhex-4-enoyl-CoA + NAD+ <=> 5-Methyl-3-oxo-4-hexenoyl-CoA + NADH + H+ (R08094, EC 1.1.1.35). Catalysed by 3-hydroxyacyl-CoA dehydrogenase / enoyl-CoA hydratase / 3-hydroxybutyryl-CoA epimerase / enoyl-CoA isomerase: fadB.
- 5-Methyl-3-oxo-4-hexenoyl-CoA => 3-Methylcrotonyl-CoA. 5-Methyl-3-oxo-4-hexenoyl-CoA + CoA <=> 3-Methylcrotonyl-CoA + Acetyl-CoA (R08095, EC 2.3.1.16). Catalysed by acetyl-CoA acyltransferase: fadA.
- cis-2-Methyl-5-isopropylhexa-2,5-dienoyl-CoA => 3-Hydroxy-2,6-dimethyl-5-methylene-heptanoyl-CoA. cis-2-Methyl-5-isopropylhexa-2,5-dienoyl-CoA + H2O <=> 3-Hydroxy-2,6-dimethyl-5-methylene-heptanoyl-CoA (R06411, EC 4.2.1.17). Catalysed by enoyl-CoA hydratase: APT59_08980, APT59_12600; 3-hydroxyacyl-CoA dehydrogenase / enoyl-CoA hydratase / 3-hydroxybutyryl-CoA epimerase / enoyl-CoA isomerase: fadB.
- trans-2-Methyl-5-isopropylhexa-2,5-dienoyl-CoA => 3-Hydroxy-2,6-dimethyl-5-methylene-heptanoyl-CoA. trans-2-Methyl-5-isopropylhexa-2,5-dienoyl-CoA + H2O <=> 3-Hydroxy-2,6-dimethyl-5-methylene-heptanoyl-CoA (R06412, EC 4.2.1.17). Catalysed by enoyl-CoA hydratase: APT59_08980, APT59_12600; 3-hydroxyacyl-CoA dehydrogenase / enoyl-CoA hydratase / 3-hydroxybutyryl-CoA epimerase / enoyl-CoA isomerase: fadB.
